EMBL GEMs Lactobacillus salivarius UCC118: Cell Envelope Biosynthesis
Organism: Lactobacillus salivarius UCC118
110 reactions and 31 genes.
The model file names no subsystems; reactions are grouped by the subsystem or pathway that their identifiers have in BiGG, VMH, KEGG or MetaCyc, so a group may be only a fragment of its pathway.

1. 3-oxoacyl-[acyl-carrier-protein] reductase (n-C4:0), EC 1.1.1.100
   Acetoacetyl-ACP + H+ + Nicotinamide adenine dinucleotide phosphate - reduced <-> (3R)-3-Hydroxyacyl-[acyl-carrier protein] + Nicotinamide adenine dinucleotide phosphate  (cytosol)
   Genes: YP_535347.1 or YP_536355.1

2. 3-hydroxyacyl-[acyl-carrier-protein] dehydratase (n-C4:0), EC 4.2.1.58
   (3R)-3-Hydroxyacyl-[acyl-carrier protein] -> But-2-enoyl-[acyl-carrier protein] + H2O  (cytosol)
   Genes: YP_535350.1

3. Enoyl-[acyl-carrier-protein] reductase (NADH) (n-C4:0), EC 2.3.1.-
   But-2-enoyl-[acyl-carrier protein] + H+ + Nicotinamide adenine dinucleotide - reduced -> Butyryl-ACP (n-C4:0ACP) + Nicotinamide adenine dinucleotide  (cytosol)
   Genes: YP_535354.1 or YP_536789.1

4. 3-oxoacyl-[acyl-carrier-protein] synthase (n-C6:0), EC 2.3.1.86
   Butyryl-ACP (n-C4:0ACP) + H+ + Malonyl-[acyl-carrier protein] -> 3-Oxohexanoyl-[acyl-carrier protein] + Acyl carrier protein + CO2  (cytosol)
   Genes: YP_535348.1 or YP_536147.1

5. 3-oxoacyl-[acyl-carrier-protein] reductase (n-C6:0), EC 2.3.1.86
   3-Oxohexanoyl-[acyl-carrier protein] + H+ + Nicotinamide adenine dinucleotide phosphate - reduced <-> (R)-3-Hydroxyhexanoyl-[acyl-carrier protein] + Nicotinamide adenine dinucleotide phosphate  (cytosol)
   Genes: YP_535347.1 or YP_536355.1

6. 3-hydroxyacyl-[acyl-carrier-protein] dehydratase (n-C6:0), EC 4.2.1.59
   (R)-3-Hydroxyhexanoyl-[acyl-carrier protein] -> H2O + Trans-Hex-2-enoyl-[acyl-carrier protein]  (cytosol)
   Genes: YP_535350.1

7. Enoyl-[acyl-carrier-protein] reductase (NADH) (n-C6:0), EC 2.3.1.-
   H+ + Nicotinamide adenine dinucleotide - reduced + Trans-Hex-2-enoyl-[acyl-carrier protein] -> Hexanoyl-ACP (n-C6:0ACP) + Nicotinamide adenine dinucleotide  (cytosol)
   Genes: YP_535354.1 or YP_536789.1

8. 3-oxoacyl-[acyl-carrier-protein] synthase (n-C8:0), EC 2.3.1.86
   H+ + Hexanoyl-ACP (n-C6:0ACP) + Malonyl-[acyl-carrier protein] -> 3-Oxooctanoyl-[acyl-carrier protein] + Acyl carrier protein + CO2  (cytosol)
   Genes: YP_535348.1 or YP_536147.1

9. 3-oxoacyl-[acyl-carrier-protein] reductase (n-C8:0), EC 2.3.1.86
   3-Oxooctanoyl-[acyl-carrier protein] + H+ + Nicotinamide adenine dinucleotide phosphate - reduced <-> (R)-3-Hydroxyoctanoyl-[acyl-carrier protein] + Nicotinamide adenine dinucleotide phosphate  (cytosol)
   Genes: YP_535347.1 or YP_536355.1

10. 3-hydroxyacyl-[acyl-carrier-protein] dehydratase (n-C8:0), EC 4.2.1.59
   (R)-3-Hydroxyoctanoyl-[acyl-carrier protein] -> H2O + Trans-Oct-2-enoyl-[acyl-carrier protein]  (cytosol)
   Genes: YP_535350.1

11. Enoyl-[acyl-carrier-protein] reductase (NADH) (n-C8:0), EC 2.3.1.-
   H+ + Nicotinamide adenine dinucleotide - reduced + Trans-Oct-2-enoyl-[acyl-carrier protein] -> Nicotinamide adenine dinucleotide + Octanoyl-ACP (n-C8:0ACP)  (cytosol)
   Genes: YP_535354.1 or YP_536789.1

12. 3-oxoacyl-[acyl-carrier-protein] synthase (n-C10:0), EC 2.3.1.86
   H+ + Malonyl-[acyl-carrier protein] + Octanoyl-ACP (n-C8:0ACP) -> 3-Oxodecanoyl-[acyl-carrier protein] + Acyl carrier protein + CO2  (cytosol)
   Genes: YP_535348.1 or YP_536147.1

13. 3-oxoacyl-[acyl-carrier-protein] reductase (n-C10:0), EC 2.3.1.86
   3-Oxodecanoyl-[acyl-carrier protein] + H+ + Nicotinamide adenine dinucleotide phosphate - reduced <-> (R)-3-Hydroxydecanoyl-[acyl-carrier protein] + Nicotinamide adenine dinucleotide phosphate  (cytosol)
   Genes: YP_535347.1 or YP_536355.1

14. 3-hydroxyacyl-[acyl-carrier-protein] dehydratase (n-C10:0), EC 4.2.1.59
   (R)-3-Hydroxydecanoyl-[acyl-carrier protein] -> H2O + Trans-Dec-2-enoyl-[acyl-carrier protein]  (cytosol)
   Genes: YP_535350.1

15. Enoyl-[acyl-carrier-protein] reductase (NADH) (n-C10:0), EC 2.3.1.-
   H+ + Nicotinamide adenine dinucleotide - reduced + Trans-Dec-2-enoyl-[acyl-carrier protein] -> Decanoyl-ACP (n-C10:0ACP) + Nicotinamide adenine dinucleotide  (cytosol)
   Genes: YP_535354.1 or YP_536789.1

16. 3-oxoacyl-[acyl-carrier-protein] synthase (n-C12:0), EC 2.3.1.86
   Decanoyl-ACP (n-C10:0ACP) + H+ + Malonyl-[acyl-carrier protein] -> 3-Oxododecanoyl-[acyl-carrier protein] + Acyl carrier protein + CO2  (cytosol)
   Genes: YP_535348.1 or YP_536147.1

17. 3-oxoacyl-[acyl-carrier-protein] reductase (n-C12:0), EC 2.3.1.86
   3-Oxododecanoyl-[acyl-carrier protein] + H+ + Nicotinamide adenine dinucleotide phosphate - reduced <-> (R)-3-Hydroxydodecanoyl-[acyl-carrier protein] + Nicotinamide adenine dinucleotide phosphate  (cytosol)
   Genes: YP_535347.1 or YP_536355.1

18. 3-hydroxyacyl-[acyl-carrier-protein] dehydratase (n-C12:0), EC 4.2.1.59
   (R)-3-Hydroxydodecanoyl-[acyl-carrier protein] -> H2O + Trans-Dodec-2-enoyl-[acyl-carrier protein]  (cytosol)
   Genes: YP_535350.1

19. Enoyl-[acyl-carrier-protein] reductase (NADH) (n-C12:0), EC 2.3.1.-
   H+ + Nicotinamide adenine dinucleotide - reduced + Trans-Dodec-2-enoyl-[acyl-carrier protein] -> Dodecanoyl-ACP (n-C12:0ACP) + Nicotinamide adenine dinucleotide  (cytosol)
   Genes: YP_535354.1 or YP_536789.1

20. 3-oxoacyl-[acyl-carrier-protein] synthase (n-C14:0), EC 2.3.1.86
   Dodecanoyl-ACP (n-C12:0ACP) + H+ + Malonyl-[acyl-carrier protein] -> 3-Oxotetradecanoyl-[acyl-carrier protein] + Acyl carrier protein + CO2  (cytosol)
   Genes: YP_535348.1 or YP_536147.1

21. 3-oxoacyl-[acyl-carrier-protein] reductase (n-C14:0), EC 2.3.1.86
   3-Oxotetradecanoyl-[acyl-carrier protein] + H+ + Nicotinamide adenine dinucleotide phosphate - reduced <-> (R)-3-Hydroxytetradecanoyl-[acyl-carrier protein] + Nicotinamide adenine dinucleotide phosphate  (cytosol)
   Genes: YP_535347.1 or YP_536355.1

22. 3-hydroxyacyl-[acyl-carrier-protein] dehydratase (n-C14:0), EC 4.2.1.59
   (R)-3-Hydroxytetradecanoyl-[acyl-carrier protein] -> H2O + Trans-Tetradec-2-enoyl-[acyl-carrier protein]  (cytosol)
   Genes: YP_535350.1

23. Enoyl-[acyl-carrier-protein] reductase (NADH) (n-C14:0), EC 2.3.1.-
   H+ + Nicotinamide adenine dinucleotide - reduced + Trans-Tetradec-2-enoyl-[acyl-carrier protein] -> Myristoyl-ACP (n-C14:0ACP) + Nicotinamide adenine dinucleotide  (cytosol)
   Genes: YP_535354.1 or YP_536789.1

24. 3-oxoacyl-[acyl-carrier-protein] synthase (n-C16:0), EC 2.3.1.86
   H+ + Malonyl-[acyl-carrier protein] + Myristoyl-ACP (n-C14:0ACP) -> 3-Oxohexadecanoyl-[acyl-carrier protein] + Acyl carrier protein + CO2  (cytosol)
   Genes: YP_535348.1 or YP_536147.1

25. 3-oxoacyl-[acyl-carrier-protein] reductase (n-C16:0), EC 2.3.1.86
   3-Oxohexadecanoyl-[acyl-carrier protein] + H+ + Nicotinamide adenine dinucleotide phosphate - reduced <-> R-3-hydroxypalmitoyl-[acyl-carrier protein] + Nicotinamide adenine dinucleotide phosphate  (cytosol)
   Genes: YP_535347.1 or YP_536355.1

26. 3-hydroxyacyl-[acyl-carrier-protein] dehydratase (n-C16:0), EC 4.2.1.59
   R-3-hydroxypalmitoyl-[acyl-carrier protein] -> H2O + Trans-Hexadec-2-enoyl-[acyl-carrier protein]  (cytosol)
   Genes: YP_535350.1

27. Enoyl-[acyl-carrier-protein] reductase (NADH) (n-C16:0), EC 1.3.1.9
   H+ + Nicotinamide adenine dinucleotide - reduced + Trans-Hexadec-2-enoyl-[acyl-carrier protein] -> Nicotinamide adenine dinucleotide + Palmitoyl-ACP (n-C16:0ACP)  (cytosol)
   Genes: YP_535354.1 or YP_536789.1

28. 3-oxoacyl-[acyl-carrier-protein] synthase (n-C18:0), EC 2.3.1.41
   H+ + Malonyl-[acyl-carrier protein] + Palmitoyl-ACP (n-C16:0ACP) -> 3-Oxooctadecanoyl-[acyl-carrier protein] + Acyl carrier protein + CO2  (cytosol)
   Genes: YP_535348.1 or YP_536147.1

29. 3-oxoacyl-[acyl-carrier-protein] reductase (n-C18:0), EC 1.1.1.100
   3-Oxooctadecanoyl-[acyl-carrier protein] + H+ + Nicotinamide adenine dinucleotide phosphate - reduced <-> (R)-3-Hydroxyoctadecanoyl-[acyl-carrier protein] + Nicotinamide adenine dinucleotide phosphate  (cytosol)
   Genes: YP_535347.1 or YP_536355.1

30. 3-hydroxyacyl-[acyl-carrier-protein] dehydratase (n-C18:0), EC 4.2.1.61
   (R)-3-Hydroxyoctadecanoyl-[acyl-carrier protein] -> H2O + Trans-octadec-2-enoyl-[acyl-carrier protein]  (cytosol)
   Genes: YP_535350.1

31. Enoyl-[acyl-carrier-protein] reductase (NADH) (n-C18:0), EC 1.3.1.9
   H+ + Nicotinamide adenine dinucleotide - reduced + Trans-octadec-2-enoyl-[acyl-carrier protein] -> Nicotinamide adenine dinucleotide + Octadecanoyl-ACP (n-C18:0ACP)  (cytosol)
   Genes: YP_535354.1 or YP_536789.1

32. Enoyl-[acyl-carrier-protein] reductase (NADPH) (n-C18:0), EC 1.3.1.10
   H+ + Nicotinamide adenine dinucleotide phosphate - reduced + Trans-octadec-2-enoyl-[acyl-carrier protein] -> Nicotinamide adenine dinucleotide phosphate + Octadecanoyl-ACP (n-C18:0ACP)  (cytosol)
   Genes: YP_535354.1

33. Acyl-[acyl-carrier-protein] synthetase (n-C14:0), EC 6.2.1.20
   Acyl carrier protein + ATP + Tetradecanoate (n-C14:0) -> AMP + Myristoyl-ACP (n-C14:0ACP) + Diphosphate  (cytosol)

34. Acyl-[acyl-carrier-protein] synthetase  (n-C16:1)
   Acyl carrier protein + ATP + Hexadecenoate (n-C16:1) -> AMP + Cis-hexadec-9-enoyl-[acyl-carrier protein] (n-C16:1) + Diphosphate  (cytosol)

35. 3-oxoacyl-[acyl-carrier-protein] synthase (n-C18:1), EC 2.3.1.179
   H+ + Cis-hexadec-9-enoyl-[acyl-carrier protein] (n-C16:1) + Malonyl-[acyl-carrier protein] -> 3-oxo-cis-vacc-11-enoyl-[acyl-carrier protein] + Acyl carrier protein + CO2  (cytosol)
   Genes: YP_535348.1 or YP_536147.1

36. 3-oxoacyl-[acyl-carrier-protein] reductase (n-C18:1), EC 1.1.1.100
   3-oxo-cis-vacc-11-enoyl-[acyl-carrier protein] + H+ + Nicotinamide adenine dinucleotide phosphate - reduced -> (R)-3-hydroxy-cis-vacc-11-enoyl-[acyl-carrier protein] + Nicotinamide adenine dinucleotide phosphate  (cytosol)
   Genes: YP_535347.1 or YP_536355.1

37. 3-hydroxyacyl-[acyl-carrier-protein] dehydratase (n-C18:1), EC 4.2.1.61
   (R)-3-hydroxy-cis-vacc-11-enoyl-[acyl-carrier protein] -> H2O + Trans-3-cis-11-vacceoyl-[acyl-carrier protein]  (cytosol)
   Genes: YP_535350.1

38. Enoyl-[acyl-carrier-protein] reductase (NADH) (n-C18:1), EC 1.3.1.9
   H+ + Nicotinamide adenine dinucleotide - reduced + Trans-3-cis-11-vacceoyl-[acyl-carrier protein] -> Nicotinamide adenine dinucleotide + Cis-octadec-11-enoyl-[acyl-carrier protein] (n-C18:1)  (cytosol)
   Genes: YP_535354.1 or YP_536789.1

39. Enoyl-[acyl-carrier-protein] reductase (NADPH) (n-C18:1), EC 1.3.1.10
   H+ + Nicotinamide adenine dinucleotide phosphate - reduced + Trans-3-cis-11-vacceoyl-[acyl-carrier protein] -> Nicotinamide adenine dinucleotide phosphate + Cis-octadec-11-enoyl-[acyl-carrier protein] (n-C18:1)  (cytosol)
   Genes: YP_535354.1

40. Acyl-[acyl-carrier-protein] synthetase  (n-C18:0), EC 6.2.1.20
   Acyl carrier protein + ATP + Octadecanoate (n-C18:0) -> AMP + Octadecanoyl-ACP (n-C18:0ACP) + Diphosphate  (cytosol)

41. Acyl-[acyl-carrier-protein] synthetase  (n-C12:0), EC 6.2.1.
   Acyl carrier protein + ATP + Dodecanoate (n-C12:0) -> AMP + Dodecanoyl-ACP (n-C12:0ACP) + Diphosphate  (cytosol)

42. Enoyl-[acyl-carrier-protein] reductase (NADPH) (n-C16:0), EC 1.3.1.10
   H+ + Nicotinamide adenine dinucleotide phosphate - reduced + Trans-Hexadec-2-enoyl-[acyl-carrier protein] -> Nicotinamide adenine dinucleotide phosphate + Palmitoyl-ACP (n-C16:0ACP)  (cytosol)
   Genes: YP_535354.1

43. Enoyl-[acyl-carrier-protein] reductase (NADPH) (n-C14:0), EC 2.3.1.86
   H+ + Nicotinamide adenine dinucleotide phosphate - reduced + Trans-Tetradec-2-enoyl-[acyl-carrier protein] -> Myristoyl-ACP (n-C14:0ACP) + Nicotinamide adenine dinucleotide phosphate  (cytosol)
   Genes: YP_535354.1

44. Enoyl-[acyl-carrier-protein] reductase (NADPH) (n-C12:0), EC 2.3.1.86
   H+ + Nicotinamide adenine dinucleotide phosphate - reduced + Trans-Dodec-2-enoyl-[acyl-carrier protein] -> Dodecanoyl-ACP (n-C12:0ACP) + Nicotinamide adenine dinucleotide phosphate  (cytosol)
   Genes: YP_535354.1

45. Enoyl-[acyl-carrier-protein] reductase (NADPH) (n-C10:0), EC 2.3.1.86
   H+ + Nicotinamide adenine dinucleotide phosphate - reduced + Trans-Dec-2-enoyl-[acyl-carrier protein] -> Decanoyl-ACP (n-C10:0ACP) + Nicotinamide adenine dinucleotide phosphate  (cytosol)
   Genes: YP_535354.1

46. Trans-2-decenoyl-ACP isomerase
   Trans-Dec-2-enoyl-[acyl-carrier protein] <-> Cis-dec-3-enoyl-[acyl-carrier protein] (n-C10:1)  (cytosol)

47. 3-oxoacyl-[acyl-carrier-protein] synthase (n-C12:1), EC 2.3.1.41
   Cis-dec-3-enoyl-[acyl-carrier protein] (n-C10:1) + H+ + Malonyl-[acyl-carrier protein] -> 3-oxo-cis-dodec-5-enoyl-[acyl-carrier protein] + Acyl carrier protein + CO2  (cytosol)
   Genes: YP_535348.1 or YP_536147.1

48. 3-oxoacyl-[acyl-carrier-protein] reductase (n-C12:1), EC 1.1.1.100
   3-oxo-cis-dodec-5-enoyl-[acyl-carrier protein] + H+ + Nicotinamide adenine dinucleotide phosphate - reduced -> (R)-3-hydroxy-cis-dodec-5-enoyl-[acyl-carrier protein] + Nicotinamide adenine dinucleotide phosphate  (cytosol)
   Genes: YP_535347.1 or YP_536355.1

49. 3-hydroxyacyl-[acyl-carrier-protein] dehydratase (n-C12:1), EC 4.2.1.61
   (R)-3-hydroxy-cis-dodec-5-enoyl-[acyl-carrier protein] -> H2O + Trans-3-cis-5-dodecenoyl-[acyl-carrier protein]  (cytosol)
   Genes: YP_535350.1

50. Enoyl-[acyl-carrier-protein] reductase (NADH) (n-C12:1), EC 1.3.1.9
   H+ + Nicotinamide adenine dinucleotide - reduced + Trans-3-cis-5-dodecenoyl-[acyl-carrier protein] -> Cis-dodec-5-enoyl-[acyl-carrier protein] (n-C12:1) + Nicotinamide adenine dinucleotide  (cytosol)
   Genes: YP_535354.1 or YP_536789.1

51. 3-oxoacyl-[acyl-carrier-protein] synthase (n-C14:1), EC 2.3.1.41
   Cis-dodec-5-enoyl-[acyl-carrier protein] (n-C12:1) + H+ + Malonyl-[acyl-carrier protein] -> 3-oxo-cis-myristol-7-eoyl-[acyl-carrier protein] + Acyl carrier protein + CO2  (cytosol)
   Genes: YP_535348.1 or YP_536147.1

52. 3-oxoacyl-[acyl-carrier-protein] reductase (n-C14:1), EC 1.1.1.100
   3-oxo-cis-myristol-7-eoyl-[acyl-carrier protein] + H+ + Nicotinamide adenine dinucleotide phosphate - reduced -> (R)-3-hydroxy-cis-myristol-7-eoyl-[acyl-carrier protein] + Nicotinamide adenine dinucleotide phosphate  (cytosol)
   Genes: YP_535347.1 or YP_536355.1

53. 3-hydroxyacyl-[acyl-carrier-protein] dehydratase (n-C14:1), EC 4.2.1.61
   (R)-3-hydroxy-cis-myristol-7-eoyl-[acyl-carrier protein] -> H2O + Trans-3-cis-7-myristoleoyl-[acyl-carrier protein]  (cytosol)
   Genes: YP_535350.1

54. Enoyl-[acyl-carrier-protein] reductase (NADH) (n-C14:1), EC 1.3.1.9
   H+ + Nicotinamide adenine dinucleotide - reduced + Trans-3-cis-7-myristoleoyl-[acyl-carrier protein] -> Nicotinamide adenine dinucleotide + Cis-tetradec-7-enoyl-[acyl-carrier protein] (n-C14:1)  (cytosol)
   Genes: YP_535354.1 or YP_536789.1

55. 3-oxoacyl-[acyl-carrier-protein] synthase (n-C16:1), EC 2.3.1.41
   H+ + Malonyl-[acyl-carrier protein] + Cis-tetradec-7-enoyl-[acyl-carrier protein] (n-C14:1) -> 3-oxo-cis-palm-9-eoyl-[acyl-carrier protein] + Acyl carrier protein + CO2  (cytosol)
   Genes: YP_535348.1 or YP_536147.1

56. 3-oxoacyl-[acyl-carrier-protein] reductase (n-C16:1), EC 1.1.1.100
   3-oxo-cis-palm-9-eoyl-[acyl-carrier protein] + H+ + Nicotinamide adenine dinucleotide phosphate - reduced -> (R)-3-hydroxy-cis-palm-9-eoyl-[acyl-carrier protein] + Nicotinamide adenine dinucleotide phosphate  (cytosol)
   Genes: YP_535347.1 or YP_536355.1

57. 3-hydroxyacyl-[acyl-carrier-protein] dehydratase (n-C16:1), EC 4.2.1.61
   (R)-3-hydroxy-cis-palm-9-eoyl-[acyl-carrier protein] -> H2O + Trans-3-cis-9-palmitoleoyl-[acyl-carrier protein]  (cytosol)
   Genes: YP_535350.1

58. Enoyl-[acyl-carrier-protein] reductase (NADH) (n-C16:1), EC 1.3.1.9
   H+ + Nicotinamide adenine dinucleotide - reduced + Trans-3-cis-9-palmitoleoyl-[acyl-carrier protein] -> Cis-hexadec-9-enoyl-[acyl-carrier protein] (n-C16:1) + Nicotinamide adenine dinucleotide  (cytosol)
   Genes: YP_535354.1 or YP_536789.1

59. Enoyl-[acyl-carrier-protein] reductase (NADPH) (n-C16:1), EC 1.3.1.10
   H+ + Nicotinamide adenine dinucleotide phosphate - reduced + Trans-3-cis-9-palmitoleoyl-[acyl-carrier protein] -> Cis-hexadec-9-enoyl-[acyl-carrier protein] (n-C16:1) + Nicotinamide adenine dinucleotide phosphate  (cytosol)
   Genes: YP_535354.1

60. Enoyl-[acyl-carrier-protein] reductase (NADPH) (n-C14:1), EC 1.3.1.10
   H+ + Nicotinamide adenine dinucleotide phosphate - reduced + Trans-3-cis-7-myristoleoyl-[acyl-carrier protein] -> Nicotinamide adenine dinucleotide phosphate + Cis-tetradec-7-enoyl-[acyl-carrier protein] (n-C14:1)  (cytosol)
   Genes: YP_535354.1

61. Enoyl-[acyl-carrier-protein] reductase (NADPH) (n-C12:1), EC 1.3.1.10
   H+ + Nicotinamide adenine dinucleotide phosphate - reduced + Trans-3-cis-5-dodecenoyl-[acyl-carrier protein] -> Cis-dodec-5-enoyl-[acyl-carrier protein] (n-C12:1) + Nicotinamide adenine dinucleotide phosphate  (cytosol)
   Genes: YP_535354.1

62. Enoyl-[acyl-carrier-protein] reductase (NADPH) (n-C8:0), EC 2.3.1.86
   H+ + Nicotinamide adenine dinucleotide phosphate - reduced + Trans-Oct-2-enoyl-[acyl-carrier protein] -> Nicotinamide adenine dinucleotide phosphate + Octanoyl-ACP (n-C8:0ACP)  (cytosol)
   Genes: YP_535354.1

63. Enoyl-[acyl-carrier-protein] reductase (NADPH) (n-C6:0), EC 2.3.1.86
   H+ + Nicotinamide adenine dinucleotide phosphate - reduced + Trans-Hex-2-enoyl-[acyl-carrier protein] -> Hexanoyl-ACP (n-C6:0ACP) + Nicotinamide adenine dinucleotide phosphate  (cytosol)
   Genes: YP_535354.1

64. Enoyl-[acyl-carrier-protein] reductase (NADPH) (n-C4:0), EC 2.3.1.86
   But-2-enoyl-[acyl-carrier protein] + H+ + Nicotinamide adenine dinucleotide phosphate - reduced -> Butyryl-ACP (n-C4:0ACP) + Nicotinamide adenine dinucleotide phosphate  (cytosol)
   Genes: YP_535354.1

65. D-alanine-D-alanine ligase (reversible), EC 6.3.2.4
   2 D-Alanine + ATP <-> ADP + D-Alanyl-D-alanine + H+ + Phosphate  (cytosol)
   Genes: YP_535974.1

66. UDP-N-acetylmuramoyl-L-alanyl-D-glutamyl-meso-2,6-diaminopimeloyl-D-alanyl-D-alanine synthetase, EC 6.3.2.10
   D-Alanyl-D-alanine + ATP + UDP-N-acetylmuramoyl-L-alanyl-D-gamma-glutamyl-meso-2,6-diaminopimelate -> ADP + H+ + Phosphate + UDP-N-acetylmuramoyl-L-alanyl-D-glutamyl-meso-2,6-diaminopimeloyl-D-alanyl-D-alanine  (cytosol)
   Genes: YP_535251.1

67. Phospho-N-acetylmuramoyl-pentapeptide-transferase (meso-2,6-diaminopimelate), EC 2.7.8.13
   Undecaprenyl phosphate + UDP-N-acetylmuramoyl-L-alanyl-D-glutamyl-meso-2,6-diaminopimeloyl-D-alanyl-D-alanine -> Undecaprenyl-diphospho-N-acetylmuramoyl-L-alanyl-D-glutamyl-meso-2,6-diaminopimeloyl-D-alanyl-D-alanine + UMP  (cytosol)
   Genes: YP_535943.1

68. UDP-N-acetylglucosamine-N-acetylmuramyl-(pentapeptide)pyrophosphoryl-undecaprenol N-acetylglucosamine transferase, EC 2.4.1.227
   UDP-N-acetyl-D-glucosamine + Undecaprenyl-diphospho-N-acetylmuramoyl-L-alanyl-D-glutamyl-meso-2,6-diaminopimeloyl-D-alanyl-D-alanine -> H+ + Undecaprenyl-diphospho-N-acetylmuramoyl-(N-acetylglucosamine)-L-ala-D-glu-meso-2,6-diaminopimeloyl-D-ala-D-ala + UDP  (cytosol)
   Genes: YP_535941.1

69. Fatty-acid-CoA thioesterase (hexadecenoate)
   H2O + Hexadecenoyl-CoA (n-C16:1CoA) -> Coenzyme A + H+ + Hexadecenoate (n-C16:1)  (cytosol)
   Genes: YP_536606.1

70. Fatty-acid-CoA ligase (tetradecanoate transport via vectoral Co-A coupling)
   ATP [cytosol] + Coenzyme A [cytosol] + H+ [periplasm] + Tetradecanoate (n-C14:0) [periplasm] -> AMP [cytosol] + H+ [cytosol] + Diphosphate [cytosol] + Tetradecanoyl-CoA (n-C14:0CoA) [cytosol]

71. Fatty-acid-CoA thioesterase (tetradecanoate), EC 3.1.2.2
   H2O + Tetradecanoyl-CoA (n-C14:0CoA) -> Coenzyme A + H+ + Tetradecanoate (n-C14:0)  (cytosol)
   Genes: YP_536606.1

72. Fatty-acid-CoA ligase (tetradecenoate transport via vectoral Co-A coupling)
   ATP [cytosol] + Coenzyme A [cytosol] + H+ [periplasm] + Tetradecenoate (n-C14:1) [periplasm] -> AMP [cytosol] + H+ [cytosol] + Diphosphate [cytosol] + Tetradecenoyl-CoA (n-C14:1CoA) [cytosol]

73. Fatty-acid-CoA thioesterase (tetradecenoate)
   H2O + Tetradecenoyl-CoA (n-C14:1CoA) -> Coenzyme A + H+ + Tetradecenoate (n-C14:1)  (cytosol)

74. Fatty-acid-CoA ligase (hexadecanoate transport via vectoral Co-A coupling)
   ATP [cytosol] + Coenzyme A [cytosol] + H+ [periplasm] + Hexadecanoate (n-C16:0) [periplasm] -> AMP [cytosol] + H+ [cytosol] + Palmitoyl-CoA (n-C16:0CoA) [cytosol] + Diphosphate [cytosol]

75. Fatty-acid-CoA thioesterase (hexadecanoate), EC 3.1.2.22
   H2O + Palmitoyl-CoA (n-C16:0CoA) -> Coenzyme A + H+ + Hexadecanoate (n-C16:0)  (cytosol)
   Genes: YP_536606.1

76. Fatty-acid-CoA ligase (octadecanoate transport via vectoral Co-A coupling)
   ATP [cytosol] + Coenzyme A [cytosol] + H+ [periplasm] + Octadecanoate (n-C18:0) [periplasm] -> AMP [cytosol] + H+ [cytosol] + Diphosphate [cytosol] + Stearoyl-CoA (n-C18:0CoA) [cytosol]

77. Fatty-acid-CoA ligase (octadecenoate transport via vectoral Co-A coupling)
   ATP [cytosol] + Coenzyme A [cytosol] + H+ [periplasm] + Octadecenoate (n-C18:1) [periplasm] -> AMP [cytosol] + H+ [cytosol] + Octadecenoyl-CoA (n-C18:1CoA) [cytosol] + Diphosphate [cytosol]

78. Glucosamine-1-phosphate N-acetyltransferase, EC 2.3.1.157
   Acetyl-CoA + D-Glucosamine 1-phosphate -> N-Acetyl-D-glucosamine 1-phosphate + Coenzyme A + H+  (cytosol)
   Genes: YP_535213.1

79. UDP-N-acetylglucosamine diphosphorylase, EC 2.7.7.23
   N-Acetyl-D-glucosamine 1-phosphate + H+ + UTP -> Diphosphate + UDP-N-acetyl-D-glucosamine  (cytosol)
   Genes: YP_535213.1

80. UDP-N-acetylglucosamine 1-carboxyvinyltransferase, EC 2.5.1.7
   Phosphoenolpyruvate + UDP-N-acetyl-D-glucosamine -> Phosphate + UDP-N-acetyl-3-O-(1-carboxyvinyl)-D-glucosamine  (cytosol)
   Genes: YP_535241.1 or YP_535495.1

81. UDP-N-acetylenolpyruvoylglucosamine reductase, EC 1.3.1.98
   H+ + Nicotinamide adenine dinucleotide phosphate - reduced + UDP-N-acetyl-3-O-(1-carboxyvinyl)-D-glucosamine -> Nicotinamide adenine dinucleotide phosphate + UDP-N-acetylmuramate  (cytosol)
   Genes: YP_536039.1

82. UDP-N-acetylmuramoyl-L-alanine synthetase, EC 6.3.2.8
   L-Alanine + ATP + UDP-N-acetylmuramate -> ADP + H+ + Phosphate + UDP-N-acetylmuramoyl-L-alanine  (cytosol)
   Genes: YP_535377.1

83. UDP-N-acetylmuramoyl-L-alanyl-D-glutamate synthetase, EC 6.3.2.9
   ATP + D-Glutamate + UDP-N-acetylmuramoyl-L-alanine -> ADP + H+ + Phosphate + UDP-N-acetylmuramoyl-L-alanyl-D-glutamate  (cytosol)
   Genes: YP_535942.1

84. UDP-N-acetylmuramoyl-L-alanyl-D-glutamyl-meso-2,6-diaminopimelate synthetase, EC 6.3.2.13
   Meso-2,6-Diaminoheptanedioate + ATP + UDP-N-acetylmuramoyl-L-alanyl-D-glutamate -> ADP + H+ + Phosphate + UDP-N-acetylmuramoyl-L-alanyl-D-gamma-glutamyl-meso-2,6-diaminopimelate  (cytosol)
   Genes: YP_534922.1 or YP_535480.1

85. Alpha-D-glucose cytidylyltransferase, EC 2.7.7.33
   CTP + D-Glucose 1-phosphate + H+ <-> Diphosphate + CDP-glucose  (cytosol)

86. CDP glucose 4 6 dehydratase, EC 4.2.1.45
   CDP-glucose -> H2O + CDP-4-dehydro-6-deoxy-D-glucose  (cytosol)

87. CDP 4 dehydro 6 deoxyglucose reductase
   H+ + Nicotinamide adenine dinucleotide - reduced + CDP-4-dehydro-6-deoxy-D-glucose -> H2O + Nicotinamide adenine dinucleotide + CDP-4-dehydro-3-6-dideoxy-D-glucose  (cytosol)

88. CDP abequose synthase
   H+ + Nicotinamide adenine dinucleotide - reduced + CDP-4-dehydro-3-6-dideoxy-D-glucose -> Nicotinamide adenine dinucleotide + CDP-abequose  (cytosol)

89. Abequosyl transferase
   CDP-abequose + Undecaprenyl diphosphate galactose-rhamnose-mannose -> CDP + H+ + Undecaprenyl diphosphate galactose-rhamnose-mannose-abequose  (cytosol)

90. O-antigen Acetyl-Transferase
   Acetyl-CoA + Undecaprenyl diphosphate galactose-rhamnose-mannose-abequose -> Coenzyme A + Undecaprenyl diphosphate galactose-rhamnose-mannose-abequose-acetyl  (cytosol)

91. Glucose-1-phosphate thymidylyltransferase, EC 2.7.7.24
   DTTP + D-Glucose 1-phosphate + H+ -> DTDPglucose + Diphosphate  (cytosol)
   Genes: YP_536459.1

92. DTDPglucose 4,6-dehydratase, EC 4.2.1.46
   DTDPglucose -> DTDP-4-dehydro-6-deoxy-D-glucose + H2O  (cytosol)
   Genes: YP_536457.1

93. DTDP-4-dehydrorhamnose 3,5-epimerase, EC 5.1.3.13
   DTDP-4-dehydro-6-deoxy-D-glucose -> DTDP-4-dehydro-6-deoxy-L-mannose  (cytosol)
   Genes: YP_536458.1

94. DTDP-4-dehydrorhamnose reductase, EC 1.1.1.133
   DTDP-4-dehydro-6-deoxy-L-mannose + H+ + Nicotinamide adenine dinucleotide phosphate - reduced -> DTDP-L-rhamnose + Nicotinamide adenine dinucleotide phosphate  (cytosol)
   Genes: YP_536456.1

95. Rhamnosyl transferase
   DTDP-L-rhamnose + Undecaprenyl diphosphate galactose -> DTDP + H+ + Undecaprenyl diphosphate galactose-rhamnose  (cytosol)

96. Mannosyl transferase
   GDP-D-mannose + Undecaprenyl diphosphate galactose-rhamnose -> GDP + H+ + Undecaprenyl diphosphate galactose-rhamnose-mannose  (cytosol)

97. UTP-glucose-1-phosphate uridylyltransferase (irreversible), EC 2.7.7.9
   D-Glucose 1-phosphate + H+ + UTP -> Diphosphate + UDPglucose  (cytosol)
   Genes: YP_536158.1

98. UDPglucose 6-dehydrogenase, EC 1.1.1.22
   H2O + 2 Nicotinamide adenine dinucleotide + UDPglucose -> 3 H+ + 2 Nicotinamide adenine dinucleotide - reduced + UDP-D-glucuronate  (cytosol)
   Genes: YP_535870.1

99. Glutamine-fructose-6-phosphate transaminase, EC 2.6.1.16
   D-Fructose 6-phosphate + L-Glutamine -> D-Glucosamine 6-phosphate + L-Glutamate  (cytosol)
   Genes: YP_536512.1

100. Phosphoglucosamine mutase, EC 5.4.2.10
   D-Glucosamine 1-phosphate <-> D-Glucosamine 6-phosphate  (cytosol)
   Genes: YP_536035.1

101. Glutamate racemase, EC 5.1.1.3
   D-Glutamate <-> L-Glutamate  (cytosol)
   Genes: YP_535729.1

102. Mannose-1-phosphate guanylyltransferase (GDP), EC 2.7.7.22
   GDP + H+ + D-Mannose 1-phosphate -> GDP-D-mannose + Phosphate  (cytosol)

103. Myo-inositol 1-phosphatase, EC 3.1.3.25
   H2O + 1D-myo-Inositol 1-phosphate -> Myo-Inositol + Phosphate  (cytosol)
   Genes: YP_535545.1

104. Murein polymerizing transglycosylase
   2 Undecaprenyl-diphospho-N-acetylmuramoyl-(N-acetylglucosamine)-L-ala-D-glu-meso-2,6-diaminopimeloyl-D-ala-D-ala -> 2 H+ + Two linked disacharide pentapeptide murein units (uncrosslinked, middle of chain) + 2 Undecaprenyl diphosphate  (extracellular space)
   Genes: YP_535364.1

105. Murein crosslinking transpeptidase 1A:(A2pm->D-ala) (periplasm)
   Two linked disacharide pentapeptide murein units (uncrosslinked, middle of chain) -> D-Alanine + Two disacharide linked murein units, pentapeptide crosslinked tetrapeptide (A2pm->D-ala) (middle of chain)  (extracellular space)
   Genes: YP_535364.1

106. Murein crosslinking transpeptidase 1B:(A2pm->A2pm) (periplasm)
   Two linked disacharide pentapeptide murein units (uncrosslinked, middle of chain) -> D-Alanyl-D-alanine + Two disacharide linked murein units, pentapeptide corsslinked tripeptide (A2pm->A2pm) (middle of chain)  (extracellular space)
   Genes: YP_535364.1

107. Murein polymerizing transglycosylase 2 (three linked units)
   Two linked disacharide pentapeptide murein units (uncrosslinked, middle of chain) + Undecaprenyl-diphospho-N-acetylmuramoyl-(N-acetylglucosamine)-L-ala-D-glu-meso-2,6-diaminopimeloyl-D-ala-D-ala -> H+ + Three linked disacharide pentapeptide murein units (uncrosslinked, middle of chain) + Undecaprenyl diphosphate  (extracellular space)
   Genes: YP_535364.1

108. Murein crosslinking transpeptidase 1A:(A2pm->D-ala) (periplasm)
   Three linked disacharide pentapeptide murein units (uncrosslinked, middle of chain) -> 2 D-Alanine + Three disacharide linked murein units (pentapeptide crosslinked tetrapeptide (A2pm->D-ala) tetrapeptide corsslinked tetrapeptide (A2pm->D-ala)) (middle of chain)  (extracellular space)
   Genes: YP_535364.1

109. Undecaprenyl-diphosphatase
   H2O + Undecaprenyl diphosphate -> H+ + Phosphate + Undecaprenyl phosphate  (cytosol)

110. Undecaprenol-phosphate galactosephosphotransferase
   2 H+ + Undecaprenyl phosphate + UDPgalactose -> UMP + Undecaprenyl diphosphate galactose  (cytosol)